A KEGG organism pathway
Organism: Francisella tularensis subsp. tularensis FSC198 (Prokaryotes > Bacteria > other Gammaproteobacteria > Francisella)
The steps and any description are KEGG's general ones. This genome's genes are matched to them by orthology.

## Reaction sequence 1 (genes listed for only part of it)
(1) L-Glutamate => L-Glutamyl-tRNA(Glu). tRNA(Glu) + L-Glutamate + ATP <=> L-Glutamyl-tRNA(Glu) + Diphosphate + AMP (R05578, EC 6.1.1.17). Catalysed by glutamyl-tRNA synthetase: gltX (FTF0307).
(2) L-Glutamyl-tRNA(Glu) => (S)-4-Amino-5-oxopentanoate. L-Glutamyl-tRNA(Glu) + NADPH + H+ <=> (S)-4-Amino-5-oxopentanoate + tRNA(Glu) + NADP+ (R04109, EC 1.2.1.70). Catalysed by glutamyl-tRNA reductase: hemA (FTF0167).
(3) (S)-4-Amino-5-oxopentanoate => 5-Aminolevulinate. 5-Aminolevulinate <=> (S)-4-Amino-5-oxopentanoate (R02272, EC 5.4.3.8). Catalysed by glutamate-1-semialdehyde 2,1-aminomutase: hemL (FTF0927).
(4) 5-Aminolevulinate => Porphobilinogen. 2 5-Aminolevulinate <=> Porphobilinogen + 2 H2O (R00036, EC 4.2.1.24). Catalysed by porphobilinogen synthase: hemB (FTF0462).
(5) Porphobilinogen => Hydroxymethylbilane. 4 Porphobilinogen + H2O <=> Hydroxymethylbilane + 4 Ammonia (R00084, EC 2.5.1.61). Catalysed by hydroxymethylbilane synthase: hemC (FTF0259).
(6) Hydroxymethylbilane => Uroporphyrinogen III. Hydroxymethylbilane <=> Uroporphyrinogen III + H2O (R03165, EC 4.2.1.75). Catalysed by uroporphyrinogen-III synthase: hemD (FTF1408c).
(7) Uroporphyrinogen III => Coproporphyrinogen III. Uroporphyrinogen III <=> Coproporphyrinogen III + 4 CO2 (R03197, EC 4.1.1.37). Catalysed by uroporphyrinogen decarboxylase: hemE (FTF0047).
(8) Coproporphyrinogen III => Protoporphyrinogen IX. Coproporphyrinogen III + Oxygen <=> Protoporphyrinogen IX + 2 CO2 + 2 H2O (R03220, EC 1.3.3.3). Catalysed by coproporphyrinogen III oxidase: hemF (FTF1063).
(9) Protoporphyrinogen IX => Protoporphyrin. Reaction R03222 or R09489 or R12605. No gene is listed for this step.
(10) Protoporphyrin => Heme. Protoporphyrin + Fe2+ <=> Heme + 2 H+ (R00310, EC 4.98.1.1). Catalysed by protoporphyrin/coproporphyrin ferrochelatase: hemH (FTF1138).

## Further reactions
Coproporphyrin III => Fe-coproporphyrin III. Fe-coproporphyrin III + 2 H+ <=> Coproporphyrin III + Fe2+ (R11329, EC 4.99.1.9). Catalysed by protoporphyrin/coproporphyrin ferrochelatase: hemH.
Uroporphyrinogen I => Coproporphyrinogen I. Uroporphyrinogen I <=> Coproporphyrinogen I + 4 CO2 (R04972, EC 4.1.1.37). Catalysed by uroporphyrinogen decarboxylase: hemE.
Fe2+ => Fe3+. Oxygen + 4 Fe2+ + 4 H+ <=> 4 Fe3+ + 2 H2O (R00078, EC 1.16.3.1). Catalysed by bacterioferritin: FTF1441.
Heme => Heme O. Heme + H2O + trans,trans-Farnesyl diphosphate <=> Heme O + Diphosphate (R07411, EC 2.5.1.141). Catalysed by heme o synthase: cyoE (FTF0285).

This pathway is Porphyrin metabolism - Francisella tularensis subsp. tularensis FSC198.
KEGG pathway ftf00860
Class: Metabolism > Metabolism of cofactors and vitamins

Porphyrins are a group of chemical compounds with the backbone ring structure consisting of four linked pyrrole units. Metal complexes of porphyrins, as well as those of corrinoids with the one-carbon shorter ring structure, play important biological roles. They include iron-containing heme, magnesium-containing chlorophyll, nickel-containing coenzyme F430 and cobalt-containing cobamide (such as vitamin B12 coenzyme) as shown in this map.
